One subsystem of EMBL GEMs Pseudomonas otitidis DSM 17224, a genome-scale metabolic model of Pseudomonas otitidis DSM 17224: 3 reactions and 5 genes.
The model file names no subsystems; reactions are grouped by the subsystem or pathway that their identifiers have in BiGG, VMH, KEGG or MetaCyc, so a group may be only a fragment of its pathway.

1. Fatty acid  CoA ligase  hexadecanoate, EC 6.2.1.3
   ATP + CoA + Hexadecanoate (n-C16:0) -> AMP + Palmitoyl-CoA (n-C16:0CoA) + Diphosphate  (cytosol)
   Genes: WP_074968924.1 or WP_074971128.1 or WP_074971872.1 or WP_074972517.1 or WP_074972837.1

2. Fatty acid  CoA ligase  hexadecenoate
   ATP + CoA + Hexadecenoate (n-C16:1) -> AMP + Hexadecenoyl-CoA (n-C16:1CoA) + Diphosphate  (cytosol)
   Genes: WP_074971128.1 or WP_074971872.1 or WP_074972837.1

3. Fatty acid  CoA ligase  octadecenoate
   ATP + CoA + Octadecenoate (n-C18:1) -> AMP + Octadecenoyl-CoA (n-C18:1CoA) + Diphosphate  (cytosol)
   Genes: WP_074971128.1 or WP_074971872.1 or WP_074972837.1

Subsystem: Fatty acid activation